Transport, periplasmatic in Escherichia coli P0302293 9 (part 2 of 5)
Subsystem of AGORA2 Escherichia coli P0302293 9, a genome-scale metabolic model of Escherichia coli P0302293 9, version 2.01. It holds 1146 reactions.

214. beta-glucuronidase reaction product export AM1c (cyclosporine), periplasmatic
   AM1c (cyclosporine) [cytosol] => AM1c (cyclosporine) [periplasm]

215. AM1c (cyclosporine) diffusion extracellular to periplasm
   AM1c (cyclosporine) [extracellular space] <=> AM1c (cyclosporine) [periplasm]

216. AM1c-glucuronide (cyclosporine) diffusion extracellular to periplasm
   AM1c-glucuronide (cyclosporine) [extracellular space] <=> AM1c-glucuronide (cyclosporine) [periplasm]

217. Glucuronate transport in via proton symport AM1c-glucuronide (cyclosporine), periplasmatic
   AM1c-glucuronide (cyclosporine) [periplasm] + H+ [periplasm] => AM1c-glucuronide (cyclosporine) [cytosol] + H+ [cytosol]

218. N-(4-Hydroxyphenyl)Propanamide Glucuronide (AM5 Glucuronide) diffusion extracellular to periplasm
   N-(4-Hydroxyphenyl)Propanamide Glucuronide (AM5 Glucuronide) [extracellular space] <=> N-(4-Hydroxyphenyl)Propanamide Glucuronide (AM5 Glucuronide) [periplasm]

219. Glucuronate transport in via proton symport N-(4-Hydroxyphenyl)Propanamide Glucuronide (AM5 Glucuronide), periplasmatic
   N-(4-Hydroxyphenyl)Propanamide Glucuronide (AM5 Glucuronide) [periplasm] + H+ [periplasm] => N-(4-Hydroxyphenyl)Propanamide Glucuronide (AM5 Glucuronide) [cytosol] + H+ [cytosol]

220. beta-glucuronidase reaction product export N-(4-Hydroxyphenyl)Propanamide (AM5), periplasmatic
   N-(4-Hydroxyphenyl)Propanamide (AM5) [cytosol] => N-(4-Hydroxyphenyl)Propanamide (AM5) [periplasm]

221. N-(4-Hydroxyphenyl)Propanamide (AM5) diffusion extracellular to periplasm
   N-(4-Hydroxyphenyl)Propanamide (AM5) [extracellular space] <=> N-(4-Hydroxyphenyl)Propanamide (AM5) [periplasm]

222. Desmethylnoralfentanil Glucuronide (AM6 Glucuronide) diffusion extracellular to periplasm
   Desmethylnoralfentanil Glucuronide (AM6 Glucuronide) [extracellular space] <=> Desmethylnoralfentanil Glucuronide (AM6 Glucuronide) [periplasm]

223. Glucuronate transport in via proton symport Desmethylnoralfentanil Glucuronide (AM6 Glucuronide), periplasmatic
   Desmethylnoralfentanil Glucuronide (AM6 Glucuronide) [periplasm] + H+ [periplasm] => Desmethylnoralfentanil Glucuronide (AM6 Glucuronide) [cytosol] + H+ [cytosol]

224. beta-glucuronidase reaction product export Desmethylnoralfentanil (AM6), periplasmatic
   Desmethylnoralfentanil (AM6) [cytosol] => Desmethylnoralfentanil (AM6) [periplasm]

225. Desmethylnoralfentanil (AM6) diffusion extracellular to periplasm
   Desmethylnoralfentanil (AM6) [extracellular space] <=> Desmethylnoralfentanil (AM6) [periplasm]

226. Carboxylamiodarone Glucuronide (M19) diffusion extracellular to periplasm
   Carboxylamiodarone Glucuronide (M19) [extracellular space] <=> Carboxylamiodarone Glucuronide (M19) [periplasm]

227. Glucuronate transport in via proton symport Carboxylamiodarone Glucuronide (M19), periplasmatic
   Carboxylamiodarone Glucuronide (M19) [periplasm] + H+ [periplasm] => Carboxylamiodarone Glucuronide (M19) [cytosol] + H+ [cytosol]

228. beta-glucuronidase reaction product export Carboxylamiodarone (M12), periplasmatic
   Carboxylamiodarone (M12) [cytosol] => Carboxylamiodarone (M12) [periplasm]

229. Carboxylamiodarone (M12) diffusion extracellular to periplasm
   Carboxylamiodarone (M12) [extracellular space] <=> Carboxylamiodarone (M12) [periplasm]

230. Amiodarone Glucuronide (M16) diffusion extracellular to periplasm
   Amiodarone Glucuronide (M16) [extracellular space] <=> Amiodarone Glucuronide (M16) [periplasm]

231. Glucuronate transport in via proton symport Amiodarone Glucuronide (M16), periplasmatic
   Amiodarone Glucuronide (M16) [periplasm] + H+ [periplasm] => Amiodarone Glucuronide (M16) [cytosol] + H+ [cytosol]

232. beta-glucuronidase reaction product export Amiodarone, periplasmatic
   Amiodarone [cytosol] => Amiodarone [periplasm]

233. Amiodarone diffusion extracellular to periplasm
   Amiodarone [extracellular space] <=> Amiodarone [periplasm]

234. Amantadine M6 Glucuronide diffusion extracellular to periplasm
   Amantadine M6 Glucuronide [extracellular space] <=> Amantadine M6 Glucuronide [periplasm]

235. Glucuronate transport in via proton symport Amantadine M6 Glucuronide, periplasmatic
   Amantadine M6 Glucuronide [periplasm] + H+ [periplasm] => Amantadine M6 Glucuronide [cytosol] + H+ [cytosol]

236. beta-glucuronidase reaction product export Oxidation Product Of M3 M6, periplasmatic
   Oxidation Product Of M3 M6 [cytosol] => Oxidation Product Of M3 M6 [periplasm]

237. Oxidation Product Of M3 M6 diffusion extracellular to periplasm
   Oxidation Product Of M3 M6 [extracellular space] <=> Oxidation Product Of M3 M6 [periplasm]

238. 4-Aminobenzoylglycine Glucuronide diffusion extracellular to periplasm
   4-Aminobenzoylglycine Glucuronide [extracellular space] <=> 4-Aminobenzoylglycine Glucuronide [periplasm]

239. Glucuronate transport in via proton symport 4-Aminobenzoylglycine Glucuronide, periplasmatic
   4-Aminobenzoylglycine Glucuronide [periplasm] + H+ [periplasm] => 4-Aminobenzoylglycine Glucuronide [cytosol] + H+ [cytosol]

240. beta-glucuronidase reaction product export 4-Aminobenzoylglycine, periplasmatic
   4-Aminobenzoylglycine [cytosol] => 4-Aminobenzoylglycine [periplasm]

241. 4-Aminobenzoylglycine diffusion extracellular to periplasm
   4-Aminobenzoylglycine [extracellular space] <=> 4-Aminobenzoylglycine [periplasm]

242. 7-Amino Nitrozepam diffusion extracellular to periplasm
   7-Amino Nitrozepam [extracellular space] <=> 7-Amino Nitrozepam [periplasm]

243. L-arabinose diffusion extracellular to periplasm
   L-arabinose [extracellular space] <=> L-arabinose [periplasm]

244. L-arabinose transport via ABC system, periplasmatic, EC 3.6.3.17
   L-arabinose [periplasm] + ATP [cytosol] + H2O [cytosol] => ADP [cytosol] + L-arabinose [cytosol] + H+ [cytosol] + phosphate [cytosol]

245. Arbutin diffusion extracellular to periplasm
   Arbutin [extracellular space] <=> Arbutin [periplasm]

246. arbutin transport via PEP:Pyr PTS, periplasmatic
   Arbutin [periplasm] + Phosphoenolpyruvate [cytosol] => Arbutin 6-phosphate [cytosol] + Pyruvate [cytosol]

247. L-arginine diffusion extracellular to periplasm
   L-arginine [extracellular space] <=> L-arginine [periplasm]

248. Y+Lat2 Utilized Transport, periplasmatic
   L-arginine [periplasm] + Ornithine [cytosol] <=> L-arginine [cytosol] + Ornithine [periplasm]

249. ornithine transport via ABC system, periplasmatic, EC 3.6.3.21
   ATP [cytosol] + H2O [cytosol] + Ornithine [periplasm] => ADP [cytosol] + H+ [cytosol] + Ornithine [cytosol] + phosphate [cytosol]

250. putrescine/ornithine antiporter, periplasmatic
   Ornithine [cytosol] + Putrescine [periplasm] <=> Ornithine [periplasm] + Putrescine [cytosol]

251. Ornithine diffusion extracellular to periplasm
   Ornithine [extracellular space] <=> Ornithine [periplasm]

252. putrescine excretion (cytosol to extracellular), periplasmatic
   Putrescine [cytosol] => Putrescine [periplasm]

253. Putrescine-ABC transport, periplasmatic, EC 3.6.3.31
   ATP [cytosol] + H2O [cytosol] + Putrescine [periplasm] => ADP [cytosol] + H+ [cytosol] + phosphate [cytosol] + Putrescine [cytosol]

254. putrescine transport in via proton symport, periplasmatic
   H+ [periplasm] + Putrescine [periplasm] => H+ [cytosol] + Putrescine [cytosol]

255. Putrescine diffusion extracellular to periplasm
   Putrescine [extracellular space] <=> Putrescine [periplasm]

256. L-asparagine diffusion extracellular to periplasm
   L-asparagine [extracellular space] <=> L-asparagine [periplasm]

257. L-asparagine reversible transport via proton symport, periplasmatic
   L-asparagine [periplasm] + H+ [periplasm] <=> L-asparagine [cytosol] + H+ [cytosol]

258. arsenite diffusion extracellular to periplasm
   arsenite [extracellular space] <=> arsenite [periplasm]

259. arsenite transport via diffusion, periplasmatic
   arsenite [periplasm] <=> arsenite [cytosol]

260. arsenate diffusion extracellular to periplasm
   arsenate [extracellular space] <=> arsenate [periplasm]

261. Arsenate transport via permease, periplasmatic
   arsenate [periplasm] <=> arsenate [cytosol]

262. L-aspartate diffusion extracellular to periplasm
   L-aspartate [extracellular space] <=> L-aspartate [periplasm]

263. L-aspartate transport via ABC system, periplasmatic, EC 3.6.3.21
   L-aspartate [periplasm] + ATP [cytosol] + H2O [cytosol] => ADP [cytosol] + L-aspartate [cytosol] + H+ [cytosol] + phosphate [cytosol]

264. Aspartate transport via proton symport (2 H) irreversible, periplasmatic
   L-aspartate [periplasm] + 2 H+ [periplasm] => L-aspartate [cytosol] + 2 H+ [cytosol]

265. L-asparate transport via proton symport (3 H), periplasmatic
   L-aspartate [periplasm] + 3 H+ [periplasm] => L-aspartate [cytosol] + 3 H+ [cytosol]

266. beta-glucuronidase reaction product export atorvastatin-acid, periplasmatic
   atorvastatin-acid [cytosol] => atorvastatin-acid [periplasm]

267. atorvastatin-acid diffusion extracellular to periplasm
   atorvastatin-acid [extracellular space] <=> atorvastatin-acid [periplasm]

268. atorvastatin-acyl-glucuronide / G2 diffusion extracellular to periplasm
   atorvastatin-acyl-glucuronide / G2 [extracellular space] <=> atorvastatin-acyl-glucuronide / G2 [periplasm]

269. Glucuronate transport in via proton symport atorvastatin-acyl-glucuronide / G2, periplasmatic
   atorvastatin-acyl-glucuronide / G2 [periplasm] + H+ [periplasm] => atorvastatin-acyl-glucuronide / G2 [cytosol] + H+ [cytosol]

270. atorvastatin-ether-glucuronide -G1 diffusion extracellular to periplasm
   atorvastatin-ether-glucuronide -G1 [extracellular space] <=> atorvastatin-ether-glucuronide -G1 [periplasm]

271. Glucuronate transport in via proton symport atorvastatin-ether-glucuronide -G1, periplasmatic
   atorvastatin-ether-glucuronide -G1 [periplasm] + H+ [periplasm] => atorvastatin-ether-glucuronide -G1 [cytosol] + H+ [cytosol]

272. atorvastatin-lactone-ether-glucuronide / G3 diffusion extracellular to periplasm
   atorvastatin-lactone-ether-glucuronide / G3 [extracellular space] <=> atorvastatin-lactone-ether-glucuronide / G3 [periplasm]

273. Glucuronate transport in via proton symport atorvastatin-lactone-ether-glucuronide / G3, periplasmatic
   atorvastatin-lactone-ether-glucuronide / G3 [periplasm] + H+ [periplasm] => atorvastatin-lactone-ether-glucuronide / G3 [cytosol] + H+ [cytosol]

274. beta-glucuronidase reaction product export atorvastatin-lactone, periplasmatic
   atorvastatin-lactone [cytosol] => atorvastatin-lactone [periplasm]

275. atorvastatin-lactone diffusion extracellular to periplasm
   atorvastatin-lactone [extracellular space] <=> atorvastatin-lactone [periplasm]

276. Bis-(P-Hydroxy-Phenyl)-Pyridyl-2-Methane Glucuronide diffusion extracellular to periplasm
   Bis-(P-Hydroxy-Phenyl)-Pyridyl-2-Methane Glucuronide [extracellular space] <=> Bis-(P-Hydroxy-Phenyl)-Pyridyl-2-Methane Glucuronide [periplasm]

277. Glucuronate transport in via proton symport Bis-(P-Hydroxy-Phenyl)-Pyridyl-2-Methane Glucuronide, periplasmatic
   Bis-(P-Hydroxy-Phenyl)-Pyridyl-2-Methane Glucuronide [periplasm] + H+ [periplasm] => Bis-(P-Hydroxy-Phenyl)-Pyridyl-2-Methane Glucuronide [cytosol] + H+ [cytosol]

278. beta-glucuronidase reaction product export (Bis-(P-Hydroxyphenyl)-Pyridyl-2-Methane, periplasmatic
   (Bis-(P-Hydroxyphenyl)-Pyridyl-2-Methane [cytosol] => (Bis-(P-Hydroxyphenyl)-Pyridyl-2-Methane [periplasm]

279. (Bis-(P-Hydroxyphenyl)-Pyridyl-2-Methane diffusion extracellular to periplasm
   (Bis-(P-Hydroxyphenyl)-Pyridyl-2-Methane [extracellular space] <=> (Bis-(P-Hydroxyphenyl)-Pyridyl-2-Methane [periplasm]

280. beta-glucuronidase reaction product export BILR 355, periplasmatic
   BILR 355 [cytosol] => BILR 355 [periplasm]

281. BILR 355 diffusion extracellular to periplasm
   BILR 355 [extracellular space] <=> BILR 355 [periplasm]

282. BILR M10 diffusion extracellular to periplasm
   BILR M10 [extracellular space] <=> BILR M10 [periplasm]

283. Glucuronate transport in via proton symport BILR M10, periplasmatic
   BILR M10 [periplasm] + H+ [periplasm] => BILR M10 [cytosol] + H+ [cytosol]

284. BILR M12 diffusion extracellular to periplasm
   BILR M12 [extracellular space] <=> BILR M12 [periplasm]

285. Glucuronate transport in via proton symport BILR M12, periplasmatic
   BILR M12 [periplasm] + H+ [periplasm] => BILR M12 [cytosol] + H+ [cytosol]

286. beta-glucuronidase reaction product export BILR M14, periplasmatic
   BILR M14 [cytosol] => BILR M14 [periplasm]

287. BILR M14 diffusion extracellular to periplasm
   BILR M14 [extracellular space] <=> BILR M14 [periplasm]

288. BILR M15 diffusion extracellular to periplasm
   BILR M15 [extracellular space] <=> BILR M15 [periplasm]

289. Glucuronate transport in via proton symport BILR M15, periplasmatic
   BILR M15 [periplasm] + H+ [periplasm] => BILR M15 [cytosol] + H+ [cytosol]

290. BILR M16 diffusion extracellular to periplasm
   BILR M16 [extracellular space] <=> BILR M16 [periplasm]

291. Glucuronate transport in via proton symport BILR M16, periplasmatic
   BILR M16 [periplasm] + H+ [periplasm] => BILR M16 [cytosol] + H+ [cytosol]

292. beta-glucuronidase reaction product export BILR M7, periplasmatic
   BILR M7 [cytosol] => BILR M7 [periplasm]

293. BILR M7 diffusion extracellular to periplasm
   BILR M7 [extracellular space] <=> BILR M7 [periplasm]

294. Bosentan Glucuronide diffusion extracellular to periplasm
   Bosentan Glucuronide [extracellular space] <=> Bosentan Glucuronide [periplasm]

295. Glucuronate transport in via proton symport Bosentan Glucuronide, periplasmatic
   Bosentan Glucuronide [periplasm] + H+ [periplasm] => Bosentan Glucuronide [cytosol] + H+ [cytosol]

296. beta-glucuronidase reaction product export Bosentan, periplasmatic
   Bosentan [cytosol] => Bosentan [periplasm]

297. Bosentan diffusion extracellular to periplasm
   Bosentan [extracellular space] <=> Bosentan [periplasm]

298. Biotin diffusion extracellular to periplasm
   Biotin [extracellular space] <=> Biotin [periplasm]

299. Biotin uptake via permease (reversible), periplasmatic
   Biotin [periplasm] <=> Biotin [cytosol]

300. butanesulfonate diffusion extracellular to periplasm
   butanesulfonate [extracellular space] <=> butanesulfonate [periplasm]

301. butanesulfonate transport via ABC system, periplasmatic
   ATP [cytosol] + butanesulfonate [periplasm] + H2O [cytosol] => ADP [cytosol] + butanesulfonate [cytosol] + H+ [cytosol] + phosphate [cytosol]

302. Benzamide transport via proton symport, periplasm
   Benzamide [periplasm] + H+ [periplasm] <=> Benzamide [cytosol] + H+ [cytosol]

303. Benzoic Acid Glucuronide diffusion extracellular to periplasm
   Benzoic Acid Glucuronide [extracellular space] <=> Benzoic Acid Glucuronide [periplasm]

304. Glucuronate transport in via proton symport Benzoic Acid Glucuronide, periplasmatic
   Benzoic Acid Glucuronide [periplasm] + H+ [periplasm] => Benzoic Acid Glucuronide [cytosol] + H+ [cytosol]

305. beta-glucuronidase reaction product export Benzoate, periplasmatic
   benzoate [cytosol] => benzoate [periplasm]

306. benzoate diffusion extracellular to periplasm
   benzoate [extracellular space] <=> benzoate [periplasm]

307. chenodeoxycholate diffusion extracellular to periplasm
   chenodeoxycholate [extracellular space] <=> chenodeoxycholate [periplasm]

308. Bile acid transport, chenodeoxycholate, periplasmatic
   chenodeoxycholate [periplasm] + H+ [periplasm] <=> chenodeoxycholate [cytosol] + H+ [cytosol]

309. calcium(2+) diffusion extracellular to periplasm, EC 3.6.3.8
   calcium(2+) [extracellular space] <=> calcium(2+) [periplasm]

310. Calcium transport via proton antiport, irreversible, periplasmatic
   calcium(2+) [periplasm] + H+ [cytosol] => calcium(2+) [cytosol] + H+ [periplasm]

311. S-carboxy ibuprofen glucuronide diffusion extracellular to periplasm
   S-carboxy ibuprofen glucuronide [extracellular space] <=> S-carboxy ibuprofen glucuronide [periplasm]

312. Glucuronate transport in via proton symport (in),S-carboxy ibuprofen glucuronide, periplasmatic
   S-carboxy ibuprofen glucuronide [periplasm] + H+ [periplasm] => S-carboxy ibuprofen glucuronide [cytosol] + H+ [cytosol]

313. beta-glucuronidase reaction product export,S-carboxy ibuprofen, periplasmatic
   S-carboxy ibuprofen [cytosol] => S-carboxy ibuprofen [periplasm]

314. S-carboxy ibuprofen diffusion extracellular to periplasm
   S-carboxy ibuprofen [extracellular space] <=> S-carboxy ibuprofen [periplasm]

315. Cob(I)alamin diffusion extracellular to periplasm
   Cob(I)alamin [extracellular space] <=> Cob(I)alamin [periplasm]

316. Cob(1)alamin transport via ABC system, periplasmatic, EC 3.6.3.33
   ATP [cytosol] + Cob(I)alamin [periplasm] + H2O [cytosol] => ADP [cytosol] + Cob(I)alamin [cytosol] + H+ [cytosol] + phosphate [cytosol]

317. Cobalamin secretion, periplasmatic
   Cob(I)alamin [cytosol] => Cob(I)alamin [periplasm]

318. Cob(II)alamin diffusion extracellular to periplasm
   Cob(II)alamin [extracellular space] <=> Cob(II)alamin [periplasm]

319. Cob(II)alamin transport via ABC system, periplasmatic
   ATP [cytosol] + Cob(II)alamin [periplasm] + H2O [cytosol] => ADP [cytosol] + Cob(II)alamin [cytosol] + H+ [cytosol] + phosphate [cytosol]

320. Carbamazepine Glucuronide diffusion extracellular to periplasm
   Carbamazepine Glucuronide [extracellular space] <=> Carbamazepine Glucuronide [periplasm]

321. Glucuronate transport in via proton symport Carbamazepine Glucuronide, periplasmatic
   Carbamazepine Glucuronide [periplasm] + H+ [periplasm] => Carbamazepine Glucuronide [cytosol] + H+ [cytosol]

322. beta-glucuronidase reaction product export Carbamazepine, periplasmatic
   Carbamazepine [cytosol] => Carbamazepine [periplasm]

323. Carbamazepine diffusion extracellular to periplasm
   Carbamazepine [extracellular space] <=> Carbamazepine [periplasm]

324. cadmium transport out via ABC system, periplasmatic
   ATP [cytosol] + Cadmium [cytosol] + H2O [cytosol] => ADP [cytosol] + Cadmium [periplasm] + H+ [cytosol] + phosphate [cytosol]

325. Cadmium diffusion extracellular to periplasm
   Cadmium [extracellular space] <=> Cadmium [periplasm]

326. CD6168 Glucuronide diffusion extracellular to periplasm
   CD6168 Glucuronide [extracellular space] <=> CD6168 Glucuronide [periplasm]

327. Glucuronate transport in via proton symport CD6168 Glucuronide, periplasmatic
   CD6168 Glucuronide [periplasm] + H+ [periplasm] => CD6168 Glucuronide [cytosol] + H+ [cytosol]

328. beta-glucuronidase reaction product export CD6168, periplasmatic
   CD6168 [cytosol] => CD6168 [periplasm]

329. CD6168 diffusion extracellular to periplasm
   CD6168 [extracellular space] <=> CD6168 [periplasm]

330. cellobiose diffusion extracellular to periplasm
   cellobiose [extracellular space] <=> cellobiose [periplasm]

331. cellobiose transport via PEPPyr PTS, periplasmatic
   cellobiose [periplasm] + Phosphoenolpyruvate [cytosol] => 6-Phospho-beta-D-glucosyl-(1,4)-D-glucose [cytosol] + Pyruvate [cytosol]

332. L-cysteinylglycine diffusion extracellular to periplasm
   L-cysteinylglycine [extracellular space] <=> L-cysteinylglycine [periplasm]

333. L-cysteinylglycine transport via ABC system, periplasmatic
   ATP [cytosol] + L-cysteinylglycine [periplasm] + H2O [cytosol] => ADP [cytosol] + L-cysteinylglycine [cytosol] + H+ [cytosol] + phosphate [cytosol]

334. Chloramphenicol 3-Glucuronide diffusion extracellular to periplasm
   Chloramphenicol 3-Glucuronide [extracellular space] <=> Chloramphenicol 3-Glucuronide [periplasm]

335. Glucuronate transport in via proton symport Chloramphenicol 3-Glucuronide, periplasmatic
   Chloramphenicol 3-Glucuronide [periplasm] + H+ [periplasm] => Chloramphenicol 3-Glucuronide [cytosol] + H+ [cytosol]

336. beta-glucuronidase reaction product export Chloramphenicol, periplasmatic
   Chloramphenicol [cytosol] => Chloramphenicol [periplasm]

337. Chloramphenicol diffusion extracellular to periplasm
   Chloramphenicol [extracellular space] <=> Chloramphenicol [periplasm]

338. Cholate diffusion extracellular to periplasm
   Cholate [extracellular space] <=> Cholate [periplasm]

339. Bile acid transport, cholate, periplasmatic
   Cholate [periplasm] + H+ [periplasm] <=> Cholate [cytosol] + H+ [cytosol]

340. Choline diffusion extracellular to periplasm
   Choline [extracellular space] <=> Choline [periplasm]

341. choline transport via proton symport, reversible, periplasmatic
   Choline [periplasm] + H+ [periplasm] <=> Choline [cytosol] + H+ [cytosol]

342. Citrate diffusion extracellular to periplasm
   Citrate [extracellular space] <=> Citrate [periplasm]

343. Citrate transport via succinate antiport, periplasmatic
   Citrate [periplasm] + Succinate [cytosol] <=> Citrate [cytosol] + Succinate [periplasm]

344. succinate transport via proton symport (2 H), periplasmatic
   2 H+ [periplasm] + Succinate [periplasm] => 2 H+ [cytosol] + Succinate [cytosol]

345. Succinate transport via diffusion, periplasmatic
   Succinate [cytosol] <=> Succinate [periplasm]

346. Succintate transport via proton symport (3 H), periplasmatic
   3 H+ [periplasm] + Succinate [periplasm] => 3 H+ [cytosol] + Succinate [cytosol]

347. Succinate diffusion extracellular to periplasm
   Succinate [extracellular space] <=> Succinate [periplasm]

348. iron (III) dicitrate transport via ABC system, periplasmatic
   ATP [cytosol] + 2 Citrate [periplasm] + Fe3+ [periplasm] + H2O [cytosol] => ADP [cytosol] + 2 Citrate [cytosol] + Fe3+ [cytosol] + H+ [cytosol] + phosphate [cytosol]

349. Carboxycelecoxib Glucuronide diffusion extracellular to periplasm
   Carboxycelecoxib Glucuronide [extracellular space] <=> Carboxycelecoxib Glucuronide [periplasm]

350. Glucuronate transport in via proton symport Carboxycelecoxib Glucuronide, periplasmatic
   Carboxycelecoxib Glucuronide [periplasm] + H+ [periplasm] => Carboxycelecoxib Glucuronide [cytosol] + H+ [cytosol]

351. beta-glucuronidase reaction product export Carboxycelecoxib, periplasmatic
   Carboxycelecoxib [cytosol] => Carboxycelecoxib [periplasm]

352. Carboxycelecoxib diffusion extracellular to periplasm
   Carboxycelecoxib [extracellular space] <=> Carboxycelecoxib [periplasm]

353. Celecoxib Glucuronide diffusion extracellular to periplasm
   Celecoxib Glucuronide [extracellular space] <=> Celecoxib Glucuronide [periplasm]

354. Glucuronate transport in via proton symport Celecoxib Glucuronide, periplasmatic
   Celecoxib Glucuronide [periplasm] + H+ [periplasm] => Celecoxib Glucuronide [cytosol] + H+ [cytosol]

355. beta-glucuronidase reaction product export Celecoxib, periplasmatic
   Celecoxib [cytosol] => Celecoxib [periplasm]

356. Celecoxib diffusion extracellular to periplasm
   Celecoxib [extracellular space] <=> Celecoxib [periplasm]

357. beta-glucuronidase reaction product export Clopidogrel Carboxylic Acid, periplasmatic
   Clopidogrel Carboxylic Acid [cytosol] => Clopidogrel Carboxylic Acid [periplasm]

358. Clopidogrel Carboxylic Acid diffusion extracellular to periplasm
   Clopidogrel Carboxylic Acid [extracellular space] <=> Clopidogrel Carboxylic Acid [periplasm]

359. Clopidogrel Acyl-Beta-D-Glucuronide diffusion extracellular to periplasm
   Clopidogrel Acyl-Beta-D-Glucuronide [extracellular space] <=> Clopidogrel Acyl-Beta-D-Glucuronide [periplasm]

360. Glucuronate transport in via proton symport Clopidogrel Acyl-Beta-D-Glucuronide, periplasmatic
   Clopidogrel Acyl-Beta-D-Glucuronide [periplasm] + H+ [periplasm] => Clopidogrel Acyl-Beta-D-Glucuronide [cytosol] + H+ [cytosol]

361. Chloride diffusion extracellular to periplasm
   Chloride [extracellular space] <=> Chloride [periplasm]

362. Major Facilitator(MFS) TCDB:2.A.1.14.6, periplasmatic
   Chloride [periplasm] <=> Chloride [cytosol]

363. carbon dioxide diffusion extracellular to periplasm
   CO2 [extracellular space] <=> CO2 [periplasm]

364. CO2 Transporter via Diffusion, periplasmatic
   CO2 [periplasm] <=> CO2 [cytosol]

365. Co2+ diffusion extracellular to periplasm
   Co2+ [extracellular space] <=> Co2+ [periplasm]

366. cobalt transport in/out via permease (no H+), periplasmatic
   Co2+ [cytosol] <=> Co2+ [periplasm]

367. L-Carnitine diffusion extracellular to periplasm
   L-Carnitine [extracellular space] <=> L-Carnitine [periplasm]

368. Carnitine/butyrobetaine antiporter, periplasmatic
   L-Carnitine [periplasm] + gamma-butyrobetaine [cytosol] <=> L-Carnitine [cytosol] + gamma-butyrobetaine [periplasm]

369. gamma-butyrobetaine diffusion extracellular to periplasm
   gamma-butyrobetaine [extracellular space] <=> gamma-butyrobetaine [periplasm]

370. beta-glucuronidase reaction product export cerivastatin-M1, periplasmatic
   cerivastatin-M1 [cytosol] => cerivastatin-M1 [periplasm]

371. cerivastatin-M1 diffusion extracellular to periplasm
   cerivastatin-M1 [extracellular space] <=> cerivastatin-M1 [periplasm]

372. beta-glucuronidase reaction product export cerivastatin-M23, periplasmatic
   cerivastatin-M23 [cytosol] => cerivastatin-M23 [periplasm]

373. cerivastatin-M23 diffusion extracellular to periplasm
   cerivastatin-M23 [extracellular space] <=> cerivastatin-M23 [periplasm]

374. cytosine diffusion extracellular to periplasm
   cytosine [extracellular space] <=> cytosine [periplasm]

375. cytosine transport in via proton symport, periplasmatic
   cytosine [periplasm] + H+ [periplasm] => cytosine [cytosol] + H+ [cytosol]

376. crotonobetaine diffusion extracellular to periplasm
   crotonobetaine [extracellular space] <=> crotonobetaine [periplasm]

377. Crotonobetaine transport, periplasmatic
   crotonobetaine [cytosol] => crotonobetaine [periplasm]

378. Cu2+ diffusion extracellular to periplasm
   Cu2+ [extracellular space] <=> Cu2+ [periplasm]

379. Copper transport via ABC system, periplasmatic
   ATP [cytosol] + Cu2+ [periplasm] + H2O [cytosol] => ADP [cytosol] + Cu2+ [cytosol] + H+ [cytosol] + phosphate [cytosol]

380. Copper export via ATPase, periplasmatic
   ATP [cytosol] + Cu2+ [cytosol] + H2O [cytosol] => ADP [cytosol] + Cu2+ [periplasm] + H+ [cytosol] + phosphate [cytosol]

381. cerivastatin-M1-glucuronide diffusion extracellular to periplasm
   cerivastatin-M1-glucuronide [extracellular space] <=> cerivastatin-M1-glucuronide [periplasm]

382. Glucuronate transport in via proton symport cerivastatin-M1-glucuronide, periplasmatic
   cerivastatin-M1-glucuronide [periplasm] + H+ [periplasm] => cerivastatin-M1-glucuronide [cytosol] + H+ [cytosol]

383. cerivastatin-M23-glucuronide diffusion extracellular to periplasm
   cerivastatin-M23-glucuronide [extracellular space] <=> cerivastatin-M23-glucuronide [periplasm]

384. Glucuronate transport in via proton symport cerivastatin-M23-glucuronide, periplasmatic
   cerivastatin-M23-glucuronide [periplasm] + H+ [periplasm] => cerivastatin-M23-glucuronide [cytosol] + H+ [cytosol]

385. Cyanate diffusion extracellular to periplasm
   Cyanate [extracellular space] <=> Cyanate [periplasm]

386. Cyanate transport via proton symport, periplasmatic
   Cyanate [periplasm] + H+ [periplasm] => Cyanate [cytosol] + H+ [cytosol]

387. Cytidine diffusion extracellular to periplasm
   Cytidine [extracellular space] <=> Cytidine [periplasm]

388. cytidine transport in via proton symport, periplasmatic
   Cytidine [periplasm] + H+ [periplasm] => Cytidine [cytosol] + H+ [cytosol]

389. Cytidine Transport in via Sodium Symport, periplasmatic
   Cytidine [periplasm] + Sodium [periplasm] => Cytidine [cytosol] + Sodium [cytosol]

390. Clonazepam diffusion extracellular to periplasm
   Clonazepam [extracellular space] <=> Clonazepam [periplasm]

391. Deaminated Amiodarone Glucuronide (M14) diffusion extracellular to periplasm
   Deaminated Amiodarone Glucuronide (M14) [extracellular space] <=> Deaminated Amiodarone Glucuronide (M14) [periplasm]

392. Glucuronate transport in via proton symport Deaminated Amiodarone Glucuronide (M14), periplasmatic
   Deaminated Amiodarone Glucuronide (M14) [periplasm] + H+ [periplasm] => Deaminated Amiodarone Glucuronide (M14) [cytosol] + H+ [cytosol]

393. beta-glucuronidase reaction product export Deaminated Amiodarone (M5), periplasmatic
   Deaminated Amiodarone (M5) [cytosol] => Deaminated Amiodarone (M5) [periplasm]

394. Deaminated Amiodarone (M5) diffusion extracellular to periplasm
   Deaminated Amiodarone (M5) [extracellular space] <=> Deaminated Amiodarone (M5) [periplasm]

395. 2-deoxyadenosine diffusion extracellular to periplasm
   2-deoxyadenosine [extracellular space] <=> 2-deoxyadenosine [periplasm]

396. deoxyadenosine transport in via proton symport reversible, periplasmatic
   2-deoxyadenosine [periplasm] + H+ [periplasm] <=> 2-deoxyadenosine [cytosol] + H+ [cytosol]

397. Diclofenac Acyl Glucuronide diffusion extracellular to periplasm
   Diclofenac Acyl Glucuronide [extracellular space] <=> Diclofenac Acyl Glucuronide [periplasm]

398. Glucuronate transport in via proton symport Diclofenac Acyl Glucuronide, periplasmatic
   Diclofenac Acyl Glucuronide [periplasm] + H+ [periplasm] => Diclofenac Acyl Glucuronide [cytosol] + H+ [cytosol]

399. beta-glucuronidase reaction product export Diclofenac, periplasmatic
   Diclofenac [cytosol] => Diclofenac [periplasm]

400. Diclofenac diffusion extracellular to periplasm
   Diclofenac [extracellular space] <=> Diclofenac [periplasm]

401. Deoxycytidine diffusion extracellular to periplasm
   Deoxycytidine [extracellular space] <=> Deoxycytidine [periplasm]

402. deoxycytidine transport in via proton symport reversible, periplasmatic
   Deoxycytidine [periplasm] + H+ [periplasm] <=> Deoxycytidine [cytosol] + H+ [cytosol]

403. Di-N-Desethylamiodarone Glucuronide Conjugate (DDEA_Glc)  diffusion extracellular to periplasm
   Di-N-Desethylamiodarone Glucuronide Conjugate (DDEA_Glc) [extracellular space] <=> Di-N-Desethylamiodarone Glucuronide Conjugate (DDEA_Glc) [periplasm]

404. Glucuronate transport in via proton symport Di-N-Desethylamiodarone Glucuronide Conjugate (DDEA_Glc), periplasmatic
   Di-N-Desethylamiodarone Glucuronide Conjugate (DDEA_Glc) [periplasm] + H+ [periplasm] => Di-N-Desethylamiodarone Glucuronide Conjugate (DDEA_Glc) [cytosol] + H+ [cytosol]

405. beta-glucuronidase reaction product export Di-N-Desethylamiodarone (DDEA), periplasmatic
   Di-N-Desethylamiodarone (DDEA) [cytosol] => Di-N-Desethylamiodarone (DDEA) [periplasm]

406. Di-N-Desethylamiodarone (DDEA)  diffusion extracellular to periplasm
   Di-N-Desethylamiodarone (DDEA) [extracellular space] <=> Di-N-Desethylamiodarone (DDEA) [periplasm]

407. Desmethylastemozole Glucuronide diffusion extracellular to periplasm
   Desmethylastemozole Glucuronide [extracellular space] <=> Desmethylastemozole Glucuronide [periplasm]

408. Glucuronate transport in via proton symport Desmethylastemozole Glucuronide, periplasmatic
   Desmethylastemozole Glucuronide [periplasm] + H+ [periplasm] => Desmethylastemozole Glucuronide [cytosol] + H+ [cytosol]

409. beta-glucuronidase reaction product export Desmethylastemizole, periplasmatic
   Desmethylastemizole [cytosol] => Desmethylastemizole [periplasm]

410. Desmethylastemizole diffusion extracellular to periplasm
   Desmethylastemizole [extracellular space] <=> Desmethylastemizole [periplasm]

411. Gemcitabine diffusion extracellular to periplasm
   Gemcitabine [extracellular space] <=> Gemcitabine [periplasm]

412. Cytidine Deaminase (Gemcitabine), periplasmatic
   Gemcitabine + H2O + H+ => 2,2-Difluorodeoxyuridine + Ammonium  (periplasm)

413. 2,2-Difluorodeoxyuridine diffusion extracellular to periplasm
   2,2-Difluorodeoxyuridine [extracellular space] <=> 2,2-Difluorodeoxyuridine [periplasm]

414. Deoxyguanosine diffusion extracellular to periplasm
   Deoxyguanosine [extracellular space] <=> Deoxyguanosine [periplasm]

415. deoxyguanosine transport in via proton symport, periplasmatic
   Deoxyguanosine [periplasm] + H+ [periplasm] => Deoxyguanosine [cytosol] + H+ [cytosol]

416. 5,6-Dihydro-5-fluorouracil diffusion extracellular to periplasm
   5,6-Dihydro-5-fluorouracil [extracellular space] <=> 5,6-Dihydro-5-fluorouracil [periplasm]

417. 5,6-Dihydro 5-Fluoro Uracil Transport via Faciliated Diffusion, periplasmatic
   5,6-Dihydro-5-fluorouracil [periplasm] <=> 5,6-Dihydro-5-fluorouracil [cytosol]

418. 2,3-dihydroxicinnamic acid diffusion extracellular to periplasm
   2,3-dihydroxicinnamic acid [extracellular space] <=> 2,3-dihydroxicinnamic acid [periplasm]

419. 2,3-dihydroxicinnamic acid transport in via proton symport reversible, periplasmatic
   2,3-dihydroxicinnamic acid [periplasm] + H+ [periplasm] <=> 2,3-dihydroxicinnamic acid [cytosol] + H+ [cytosol]

420. 3-(2,3-Dihydroxyphenyl)propanoate diffusion extracellular to periplasm
   3-(2,3-Dihydroxyphenyl)propanoate [extracellular space] <=> 3-(2,3-Dihydroxyphenyl)propanoate [periplasm]

421. 3-(2,3-Dihydroxyphenyl)propanoate transport in via proton symport reversible, periplasmatic
   3-(2,3-Dihydroxyphenyl)propanoate [periplasm] + H+ [periplasm] <=> 3-(2,3-Dihydroxyphenyl)propanoate [cytosol] + H+ [cytosol]

422. Digoxin 16-Glucuronide diffusion extracellular to periplasm
   Digoxin 16-Glucuronide [extracellular space] <=> Digoxin 16-Glucuronide [periplasm]

423. Glucuronate transport in via proton symport Digoxin 16-Glucuronide, periplasmatic
   Digoxin 16-Glucuronide [periplasm] + H+ [periplasm] => Digoxin 16-Glucuronide [cytosol] + H+ [cytosol]

424. beta-glucuronidase reaction product export Digoxin, periplasmatic
   Digoxin [cytosol] => Digoxin [periplasm]

425. Digoxin diffusion extracellular to periplasm
   Digoxin [extracellular space] <=> Digoxin [periplasm]

426. Deoxyinosine diffusion extracellular to periplasm
   Deoxyinosine [extracellular space] <=> Deoxyinosine [periplasm]

427. deoxyinosine transport in via proton symport, periplasmatic
   Deoxyinosine [periplasm] + H+ [periplasm] => Deoxyinosine [cytosol] + H+ [cytosol]

428. Deleobuvir Glucuronide diffusion extracellular to periplasm
   Deleobuvir Glucuronide [extracellular space] <=> Deleobuvir Glucuronide [periplasm]

429. Glucuronate transport in via proton symport Deleobuvir Glucuronide, periplasmatic
   Deleobuvir Glucuronide [periplasm] + H+ [periplasm] => Deleobuvir Glucuronide [cytosol] + H+ [cytosol]

430. beta-glucuronidase reaction product export Deleobuvir, periplasmatic
   Deleobuvir [cytosol] => Deleobuvir [periplasm]

431. Deleobuvir diffusion extracellular to periplasm
   Deleobuvir [extracellular space] <=> Deleobuvir [periplasm]

432. Dimethylamine diffusion extracellular to periplasm
   Dimethylamine [extracellular space] <=> Dimethylamine [periplasm]

433. Dimethylamine transport via proton symport, reversible, periplasmatic
   Dimethylamine [periplasm] + H+ [periplasm] <=> Dimethylamine [cytosol] + H+ [cytosol]

434. Dimethyl sulfoxide diffusion extracellular to periplasm
   Dimethyl sulfoxide [extracellular space] <=> Dimethyl sulfoxide [periplasm]

435. Dimethyl sulfide diffusion extracellular to periplasm
   Dimethyl sulfide [extracellular space] <=> Dimethyl sulfide [periplasm]

436. beta-glucuronidase reaction product export 5-O-Desmethyl Donepezil, periplasmatic
   5-O-Desmethyl Donepezil [cytosol] => 5-O-Desmethyl Donepezil [periplasm]

437. 5-O-Desmethyl Donepezil diffusion extracellular to periplasm
   5-O-Desmethyl Donepezil [extracellular space] <=> 5-O-Desmethyl Donepezil [periplasm]

438. beta-glucuronidase reaction product export 6-O-Desmethyldonepezil, periplasmatic
   6-O-Desmethyldonepezil [cytosol] => 6-O-Desmethyldonepezil [periplasm]

439. 6-O-Desmethyldonepezil diffusion extracellular to periplasm
   6-O-Desmethyldonepezil [extracellular space] <=> 6-O-Desmethyldonepezil [periplasm]

440. Donepezil Metabolite M11 diffusion extracellular to periplasm
   Donepezil Metabolite M11 [extracellular space] <=> Donepezil Metabolite M11 [periplasm]

441. Glucuronate transport in via proton symport Donepezil Metabolite M11, periplasmatic
   Donepezil Metabolite M11 [periplasm] + H+ [periplasm] => Donepezil Metabolite M11 [cytosol] + H+ [cytosol]

442. Donepezil Metabolite M12 diffusion extracellular to periplasm
   Donepezil Metabolite M12 [extracellular space] <=> Donepezil Metabolite M12 [periplasm]

443. Glucuronate transport in via proton symport Donepezil Metabolite M12, periplasmatic
   Donepezil Metabolite M12 [periplasm] + H+ [periplasm] => Donepezil Metabolite M12 [cytosol] + H+ [cytosol]

444. Donepezil Metabolite M13 diffusion extracellular to periplasm
   Donepezil Metabolite M13 [extracellular space] <=> Donepezil Metabolite M13 [periplasm]

445. Glucuronate transport in via proton symport Donepezil Metabolite M13, periplasmatic
   Donepezil Metabolite M13 [periplasm] + H+ [periplasm] => Donepezil Metabolite M13 [cytosol] + H+ [cytosol]

446. Donepezil Metabolite M14 diffusion extracellular to periplasm
   Donepezil Metabolite M14 [extracellular space] <=> Donepezil Metabolite M14 [periplasm]

447. Glucuronate transport in via proton symport Donepezil Metabolite M14, periplasmatic
   Donepezil Metabolite M14 [periplasm] + H+ [periplasm] => Donepezil Metabolite M14 [cytosol] + H+ [cytosol]

448. beta-glucuronidase reaction product export Donepezil Metabolite M9, periplasmatic
   Donepezil Metabolite M9 [cytosol] => Donepezil Metabolite M9 [periplasm]

449. Donepezil Metabolite M9 diffusion extracellular to periplasm
   Donepezil Metabolite M9 [extracellular space] <=> Donepezil Metabolite M9 [periplasm]

450. Etravarine Dihydroxylated Glucuronide diffusion extracellular to periplasm
   Etravarine Dihydroxylated Glucuronide [extracellular space] <=> Etravarine Dihydroxylated Glucuronide [periplasm]